Pathway: Lysosome - Aeromonas hydrophila AH10
KEGG pathway ahi04142
Organism: Aeromonas hydrophila AH10 (Prokaryotes > Bacteria > other Gammaproteobacteria > Aeromonas)
The steps and any description are KEGG's general ones. This genome's genes are matched to them by orthology.
Class: Cellular Processes > Transport and catabolism

Lysosomes are membrane-delimited organelles in animal cells serving as the cell's main digestive compartment to which all sorts of macromolecules are delivered for degradation. They contain more than 40 hydrolases in an acidic environment (pH of about 5). After synthesis in the ER, lysosomal enzymes are decorated with mannose-6-phosphate residues, which are recognized by mannose-6-phosphate receptors in the trans-Golgi network. They are packaged into clathrin-coated vesicles and are transported to late endosomes. Substances for digestion are acquired by the lysosomes via a series of processes including endocytosis, phagocytosis, and autophagy.

Genes:
- VU14_06165: beta-hexosaminidase [K12373; EC 3.2.1.52]
- VU14_14920: beta-N-acetylhexosaminidase [K12373; EC 3.2.1.52]
- VU14_15225: hyaluronidase [K01197; EC 3.2.1.35]
